One subsystem of TparvaMuguga (maureencarey/paradigm), a genome-scale metabolic model of an organism or community that the file does not name: 9 reactions and 8 genes.
The model file names no subsystems; reactions are grouped by the subsystem or pathway that their identifiers have in BiGG, VMH, KEGG or MetaCyc, so a group may be only a fragment of its pathway.

1. L-methionine-R-sulfoxide reductase, EC 1.8.4.14
   L-methionine-R-sulfoxide + Reduced thioredoxin -> H2O + L-Methionine + Oxidized thioredoxin  (cytoplasm)
   Genes: TP02_0602-t26_1-p1

2. Methionine adenosyltransferase, EC 2.5.1.6
   ATP + H2O + L-Methionine -> S-Adenosyl-L-methionine + Phosphate + Diphosphate  (cytoplasm)
   Genes: TP04_0893-t26_1-p1

3. Diphthine synthase, EC 2.1.1.98
   S-Adenosyl-L-methionine + 2 3 Carboxy 3 aminopropyl L histidine -> S-Adenosyl-L-homocysteine + 2 3 Carboxy 3 methylammonio propyl L histidine + H+  (cytoplasm)
   Genes: TP01_0634-t26_1-p1

4. Adenosylhomocysteinase, EC 3.3.1.1
   S-Adenosyl-L-homocysteine + H2O -> Adenosine + L-Homocysteine  (cytoplasm)
   Genes: TP03_0160-t26_1-p1

5. DNA (cytosine-5-)-methyltransferase, EC 2.1.1.37
   S-Adenosyl-L-methionine + DNA cytosine -> S-Adenosyl-L-homocysteine + DNA 5-methylcytosine + H+  (cytoplasm)
   Genes: TP01_0021 or TP01_0022

6. Methionine adenosyltransferase, mitochondria, EC 2.5.1.6
   ATP + H2O + L-Methionine -> S-Adenosyl-L-methionine + H+ + Phosphate + Diphosphate  (cytoplasm)
   Genes: TP04_0893-t26_1-p1

7. L-methionine-S-oxide reductase, EC 1.8.4.13, 1.8.4.14
   L-Methionine Sulfoxide + Reduced thioredoxin -> H2O + L-Methionine + Oxidized thioredoxin  (cytoplasm)
   Genes: TP02_0602-t26_1-p1

8. O succinylhomoserine lyase  H2S, EC 2.5.1.-, 2.5.1.48
   Hydrogen sulfide + O-Succinyl-L-homoserine -> L-Homocysteine + Succinate  (cytoplasm)

9. O-acetyl-L-homoserine acetate-lyase, EC 2.5.1.49
   O Acetyl L homoserine + Reduced thioredoxin + Thiosulfate -> Acetate + H+ + L-Homocysteine + Sulfite + Oxidized thioredoxin  (cytoplasm)
   Genes: TP01_0471-t26_1-p1 or TP04_0217-t26_1-p1

Genes: TP04_0893-t26_1-p1, TP03_0160-t26_1-p1, TP02_0602-t26_1-p1, TP01_0634-t26_1-p1, TP01_0471-t26_1-p1, TP04_0217-t26_1-p1, TP01_0021, TP01_0022

Subsystem: Methionine Metabolism